Reactions with no subsystem in Pseudomonas aeruginosa PAO1 (part 2 of 2)
Subsystem of pair1_20-130GAP (csiro/PLUM), a genome-scale metabolic model of Pseudomonas aeruginosa PAO1. It holds 254 reactions and 296 genes.

118. anthranilate synthase
   Chorismate + L-Glutamine -> Anthranilate + L-Glutamate + H+ + Pyruvate  (cytosol)
   Genes: (phnA and phnB) or (trpE and trpG)

119. Ap4A hydrolase, reversible
   P1,P4-Bis(5'-adenosyl) tetraphosphate + H2O <-> 2 ADP + 2 H+  (cytosol)
   Genes: apaH

120. arginine deiminase
   L-Arginine + H2O <-> L-Citrulline + H+ + Ammonia  (cytosol)
   Genes: arcA

121. arsenate reductase
   Arsenate + glutaredoxin (reduced) <-> Arsenite + glutaredoxin (disulfide)  (cytosol)
   Genes: PA0950

122. L-aspartate oxidase
   L-Aspartate + Dihydroxyacetone phosphate + FAD -> FADH2 + 2 H2O + H+ + Phosphate + Quinolinate  (cytosol)
   Genes: nadA and nadB

123. betaine-aldehyde dehydrogenase
   Betaine aldehyde + H2O + Nicotinamide adenine dinucleotide -> Glycine betaine + 2 H+ + Nicotinamide adenine dinucleotide - reduced  (cytosol)
   Genes: PA4073 or PA5312 or PA1027 or PA3504 or PA4189 or betB or PA0219 or exaC or PA4022 or PA4899 or PA2125

124. Benzoate dioxygenase (complex)
   Benzoate + 2 H+ + Nicotinamide adenine dinucleotide - reduced + O2 -> cis-1,2-dihydroxycyclohexa-3,5-diene-1-carboxylate + Nicotinamide adenine dinucleotide  (cytosol)
   Genes: xylX and xylY and xylZ

125. benzoylformate decarboxylase
   alpha-Oxo-benzeneacetic acid <-> Benzaldehyde + CO2  (cytosol)
   Genes: mdlC

126. (R,R)-butanediol dehydrogenase
   (R,R)-2,3-Butanediol + Nicotinamide adenine dinucleotide <-> (R)-Acetoin + H+ + Nicotinamide adenine dinucleotide - reduced  (cytosol)
   Genes: PA4153

127. Biotin:CoA ligase (AMP-forming)
   ATP + Biotin + H+ -> Biotinyl-5'-AMP + Diphosphate  (cytosol)
   Genes: birA

128. Catechol 1,2-dioxygenase
   Catechol + O2 -> cis,cis-muconate  (cytosol)
   Genes: catA

129. Muconate cycloisomerase
   2,5-Dihydro-5-oxofuran-2-acetate <-> H+ + cis,cis-Hexadienedioate  (cytosol)
   Genes: catB

130. Muconolactone delta-isomerase
   2,5-Dihydro-5-oxofuran-2-acetate <-> 5-Oxo-4,5-dihydrofuran-2-acetate  (cytosol)
   Genes: catC

131. 4-carboxymuconolactone decarboxylase
   2-Carboxy-2,5-dihydro-5-oxofuran-2-acetate + H+ <-> 5-Oxo-4,5-dihydrofuran-2-acetate + CO2  (cytosol)
   Genes: pcaC or PA4486

132. 3-oxoadipate enol-lactonase
   5-Oxo-4,5-dihydrofuran-2-acetate + H2O <-> 3-Oxoadipate + H+  (cytosol)
   Genes: pcaD

133. Carbamate kinase
   ATP + CO2 + Ammonium -> ADP + Carbamoyl phosphate + 2 H+  (cytosol)
   Genes: arcC

134. Oxygen Independent coproporphyrinogen-III oxidase
   2 S-Adenosyl-L-methionine + Coproporphyrinogen III + 2 ferrodoxin (oxidized form 4:2) + 2 Nicotinamide adenine dinucleotide phosphate - reduced -> 2 CO2 + 2 5'-Deoxyadenosine + 2 ferrodoxin (reduced form 4:2) + 2 H+ + 2 L-Methionine + 2 Nicotinamide adenine dinucleotide phosphate + Protoporphyrinogen IX  (cytosol)
   Genes: hemN

135. protoporphyrinogen oxidase anaerobic
   Protoporphyrinogen IX -> 6 H+ + Protoporphyrin  (cytosol)

136. cytochrome-c peroxidase
   2 Ferrocytochrome c + Hydrogen peroxide + 2 H+ -> 2 Ferricytochrome c + 2 H2O  (cytosol)
   Genes: ccpR

137. dGTPase
   dGTP + H2O -> Deoxyguanosine + Inorganic triphosphate  (cytosol)
   Genes: dgt or PA3043

138. dihydrofolate reductase (irreversible)
   7,8-Dihydrofolate + H+ + Nicotinamide adenine dinucleotide phosphate - reduced -> Nicotinamide adenine dinucleotide phosphate + 5,6,7,8-Tetrahydrofolate  (cytosol)
   Genes: folA

139. Dehydrogluconokinase
   2-Dehydro-D-gluconate + ATP -> 6-Phospho-2-dehydro-D-gluconate + ADP + H+  (cytosol)
   Genes: PA2261

140. Phosphogluconate 2-dehydrogenase
   6-Phospho-2-dehydro-D-gluconate + H+ + Nicotinamide adenine dinucleotide phosphate - reduced -> 6-Phospho-D-gluconate + Nicotinamide adenine dinucleotide phosphate  (cytosol)
   Genes: PA2263

141. phosphogluconate dehydrogenase
   6-Phospho-D-gluconate + Nicotinamide adenine dinucleotide phosphate -> CO2 + Nicotinamide adenine dinucleotide phosphate - reduced + D-Ribulose 5-phosphate  (cytosol)
   Genes: PA0743

142. phosphogluconate dehydratase
   6-Phospho-D-gluconate -> 2-Dehydro-3-deoxy-D-gluconate 6-phosphate + H2O  (cytosol)
   Genes: edd

143. 3-dehydroquinate dehydratase
   3-Dehydroquinate <-> 3-Dehydroshikimate + H2O  (cytosol)
   Genes: aroQ1 or aroQ2

144. shikimate dehydrogenase
   3-Dehydroshikimate + H+ + Nicotinamide adenine dinucleotide phosphate - reduced <-> Nicotinamide adenine dinucleotide phosphate + Shikimate  (cytosol)
   Genes: aroE

145. Diamine oxidase
   1,5-Diaminopentane + O2 -> Hydrogen peroxide + H+ + Ammonium + I-piperideine  (cytosol)

146. delta-aminovalerate synthesis
   2 H2O + I-piperideine -> delta-aminovalerate  (cytosol)

147. dihydropyrimidinase
   5,6-dihydrouracil + H2O <-> N-Carbamoyl-beta-alanine + H+  (cytosol)
   Genes: dht

148. 3-deoxy-manno-octulosonate cytidylyltransferase
   CTP + 3-Deoxy-D-manno-2-octulosonate -> CMP-3-deoxy-D-manno-octulosonate + Diphosphate  (cytosol)
   Genes: kdsB

149. Enoyl-CoA hydratase
   (S)-3-Hydroxyacyl-CoA <-> H2O + trans-2-enoyl-CoA  (cytosol)
   Genes: faoA or PA1737

150. enolase-phosphatase E-1
   2,3-diketo5-methylthio-1-phosphopentane + H2O -> 1,2-dihydroxy-3-keto-5-methylthiopentene + 2 H+ + Phosphate  (cytosol)
   Genes: masA

151. fructose-1-phosphate kinase
   ATP + D-Fructose 1-phosphate -> ADP + D-Fructose 1,6-bisphosphate + H+  (cytosol)
   Genes: fruK

152. formimidoylglutamate deiminase
   N-Formimidoyl-L-glutamate + H2O <-> N-Formyl-L-glutamate + H+ + Ammonia  (cytosol)
   Genes: PA5106

153. glucose 6-phosphate dehydrogenase
   D-Glucose 6-phosphate + Nicotinamide adenine dinucleotide phosphate <-> 6-phospho-D-glucono-1,5-lactone + H+ + Nicotinamide adenine dinucleotide phosphate - reduced  (cytosol)
   Genes: zwf or PA5439

154. glyceraldehyde-3-phosphate dehydrogenase (NADP)
   Glyceraldehyde 3-phosphate + H2O + Nicotinamide adenine dinucleotide phosphate -> 3-Phospho-D-glycerate + 2 H+ + Nicotinamide adenine dinucleotide phosphate - reduced  (cytosol)
   Genes: PA2323 or PA3001

155. guanosine-3',5'-bis(diphosphate) 3'-pyrophosphohydrolase
   Guanosine 3',5'-bis(diphosphate) + H2O -> GDP + Diphosphate  (cytosol)
   Genes: spoT

156. GDPmannose 4,6-dehydratase
   GDP-D-mannose -> GDP-4-dehydro-6-deoxy-D-mannose + H2O  (cytosol)
   Genes: gmd

157. GDP-4-dehydro-6-deoxy-D-mannose reductase
   GDP-D-rhamnose + Nicotinamide adenine dinucleotide phosphate <-> GDP-4-dehydro-6-deoxy-D-mannose + 3 H+ + Nicotinamide adenine dinucleotide phosphate - reduced  (cytosol)
   Genes: rmd

158. glycine oxidase, sarcosine
   H2O + O2 + Sarcosine -> Glyoxylate + Hydrogen peroxide + Methylamine  (cytosol)
   Genes: PA1028 or PA1489 or PA1918 or dauA or PA4548 or PA1565 or PA3424 or PA5145 or PA2776 or PA0534 or PA1267 or PA1567 or PA3456 or PA5309 or hcnC

159. guanidinobutyrase
   4-Guanidinobutanoate + H2O <-> 4-Aminobutanoate + Urea  (cytosol)
   Genes: gbuA

160. urease
   H2O + 2 H+ + Urea -> CO2 + 2 Ammonium  (cytosol)
   Genes: ureC or (ureA and ureB)

161. guanine deaminase
   Guanine + H2O <-> Ammonia + Xanthine  (cytosol)
   Genes: PA1521 or PA0134

162. xanthine dehydrogenase
   H2O + Nicotinamide adenine dinucleotide + Xanthine -> H+ + Nicotinamide adenine dinucleotide - reduced + Urate  (cytosol)
   Genes: xdhA or xdhB

163. Hexadecanoyl-[acyl-carrier protein]:malonyl-CoA  C-acyltransferase
   Nicotinamide adenine dinucleotide + Palmitoyl-ACP (n-C16:0ACP) <-> H+ + Hexadecenoyl-ACP (n-C16:1ACP) + Nicotinamide adenine dinucleotide - reduced  (cytosol)
   Genes: fabI

164. 1,2-diacyl-sn-glycerol 3-phosphate synthesis
   0.51 trans-Octadec-2-enoyl-[acyl-carrier-protein] + 0.5 sn-Glycerol 3-phosphate + 0.13 Hexadecenoyl-ACP (n-C16:1ACP) + 0.03 Octadecanoyl-ACP (n-C18:0ACP) + 0.33 Palmitoyl-ACP (n-C16:0ACP) -> 0.01 1,2-Diacyl-sn-glycerol 3-phosphate + acyl carrier protein  (cytosol)
   Genes: lptA and plsB

165. phosphatidate cytidylyltransferase reversible
   0.02 1,2-Diacyl-sn-glycerol 3-phosphate + CTP + H+ <-> 0.02 CDPdiacylglycerol + Diphosphate  (cytosol)
   Genes: cdsA

166. CDPdiacylglycerol-serine O-phosphatidyltransferase reversible
   0.02 CDPdiacylglycerol + L-Serine <-> CMP + H+ + 0.02 phosphatidylserine  (cytosol)
   Genes: pssA

167. phosphatidylserine decarboxylase
   0.02 phosphatidylserine -> CO2 + 0.02 phosphatidylethanolamine  (cytosol)
   Genes: psd

168. cardiolipin synthetase
   0.02 CDPdiacylglycerol + 0.02 phosphatidylglycerol -> 0.02 cardiolipin + CMP + H+  (cytosol)
   Genes: PA2155

169. cardiolipin synthase reversible
   0.04 phosphatidylglycerol <-> 0.02 cardiolipin + Glycerol  (cytosol)
   Genes: cls

170. Hydrogenobyrinate a,c diamide synthase
   2 ATP + 2 L-Glutamine + H2O + Hydrogenobyrinate -> 2 ADP + 2 L-Glutamate + H+ + Hydrogenobyrinate a,c diamide + Diphosphate  (cytosol)
   Genes: cobB

171. hydrogenobyrinic acid a,c-diamide cobaltochelatase
   ATP + Co2+ + H2O + Hydrogenobyrinate a,c diamide + Nicotinamide adenine dinucleotide - reduced -> ADP + Cob(II)yrinate a,c diamide + H+ + Nicotinamide adenine dinucleotide + Phosphate  (cytosol)
   Genes: PA1923 or cobN

172. histidase
   L-Histidine <-> Ammonium + Urocanate  (cytosol)
   Genes: hutH or PA5093

173. 4-hydroxyphenylpyruvate dioxygenase
   3-(4-Hydroxyphenyl)pyruvate + O2 -> CO2 + Homogentisate  (cytosol)
   Genes: PA0242 or hpd

174. homogentisate 1,2-dioxygenase
   Homogentisate + O2 -> 4-Maleylacetoacetate + H+  (cytosol)
   Genes: hmgA

175. maleylacetoacetate isomerase
   4-Maleylacetoacetate -> 4-Fumarylacetoacetate  (cytosol)
   Genes: PA1655 or maiA or PA2473 or PA3035

176. fumarylacetoacetase
   4-Fumarylacetoacetate + H2O -> Acetoacetate + Fumarate + H+  (cytosol)
   Genes: fahA

177. 3-isopropylmalate dehydrogenase 2
   3-Carboxy-2-hydroxy-4-methylpentanoate + Nicotinamide adenine dinucleotide -> 4-Methyl-2-oxopentanoate + CO2 + Nicotinamide adenine dinucleotide - reduced  (cytosol)
   Genes: leuB

178. 3-methyl-2-oxobutanoate dehydrogenase (2-methylpropanoyl-transferring).
   4-Methyl-2-oxopentanoate + H+ + Lipoamide -> S-(3-Methylbutanoyl)-dihydrolipoamide + CO2  (cytosol)
   Genes: bkdA1

179. S-(3-Methylbutanoyl)-dihydrolipoamide
   S-(3-Methylbutanoyl)-dihydrolipoamide + Coenzyme A -> Dihydrolipoamide + Isovaleryl-CoA  (cytosol)
   Genes: sucB

180. pyruvate dehydrogenase (dihydrolipoamide dehydrogenase)
   Dihydrolipoamide + Nicotinamide adenine dinucleotide -> H+ + Lipoamide + Nicotinamide adenine dinucleotide - reduced  (cytosol)
   Genes: lpdG

181. 3-Methyl-2-oxopentanoate:lipoamide oxidoreductase(decarboxylating and acceptor-2-methylpropanoylating)
   (S)-3-Methyl-2-oxopentanoate + H+ + Lipoamide -> S-(2-Methylbutanoyl)-dihydrolipoamide + CO2  (cytosol)
   Genes: bkdA1

182. S-(2-Methylbutanoyl)-dihydrolipoamide
   S-(2-Methylbutanoyl)-dihydrolipoamide + Coenzyme A -> 2-Methylbutanoyl-CoA + Dihydrolipoamide  (cytosol)
   Genes: sucB

183. Acyl-CoA dehydrogenase (2-Methylbutanoyl - trans-2-methylbut)
   2-Methylbutanoyl-CoA + FAD <-> trans-2-Methylbut-2-enoyl-CoA + FADH2  (cytosol)
   Genes: PA0879

184. ketol-acid reductoisomerase (2-Aceto-2-hydroxybutanoate)
   (S)-2-Aceto-2-hydroxybutanoate + H+ + Nicotinamide adenine dinucleotide phosphate - reduced -> (R)-2,3-Dihydroxy-3-methylpentanoate + Nicotinamide adenine dinucleotide phosphate  (cytosol)
   Genes: ilvC

185. kynureninase
   H2O + L-Kynurenine -> L-Alanine + Anthranilate  (cytosol)
   Genes: kynU

186. lactaldehyde dehydrogenase
   H2O + L-Lactaldehyde + Nicotinamide adenine dinucleotide <-> 2 H+ + L-Lactate + Nicotinamide adenine dinucleotide - reduced  (cytosol)
   Genes: adhC or PA5312 or PA0219

187. L-Lactate dehydrogenase (ubiquinone)
   L-Lactate + Ubiquinone-8 -> Pyruvate + Ubiquinol-8  (cytosol)
   Genes: lldD or lldA

188. malonate decarboxylase
   H+ + Malonate -> Acetate + CO2  (cytosol)
   Genes: mdcA and mdcC and mdcD and mdcE

189. Methylcrotonoyl-CoA carboxylase
   3-Methylbut-2-enoyl-CoA + ATP + Bicarbonate -> 3-Methylglutaconyl-CoA + ADP + H+ + Phosphate  (cytosol)
   Genes: liuB and liuD

190. Hexadecanoyl-[acyl-carrier-protein]:malonyl-[acyl-carrier-protein]  C-acyltransferase
   H+ + Malonyl-[acyl-carrier protein] + Palmitoyl-ACP (n-C16:0ACP) -> 3-Oxooctadecanoyl-[acp] + acyl carrier protein + CO2  (cytosol)
   Genes: fabB

191. (3R)-3-Hydroxyoctadecanoyl-[acyl-carrier-protein]:NADP+ oxidoreductase
   3-Oxooctadecanoyl-[acp] + H+ + Nicotinamide adenine dinucleotide phosphate - reduced -> (3R)-3-Hydroxyoctadecanoyl-[acyl-carrier protein] + Nicotinamide adenine dinucleotide phosphate  (cytosol)
   Genes: fabG

192. (3R)-3-Hydroxyoctadecanoyl-[acyl-carrier-protein] hydro-lyase
   (3R)-3-Hydroxyoctadecanoyl-[acyl-carrier protein] -> trans-Octadec-2-enoyl-[acyl-carrier-protein] + H2O  (cytosol)
   Genes: fabA or fabZ

193. Octadecanoyl-[acyl-carrier protein]:malonyl-CoA  C-acyltransferase
   trans-Octadec-2-enoyl-[acyl-carrier-protein] + H+ + Nicotinamide adenine dinucleotide - reduced -> Nicotinamide adenine dinucleotide + Octadecanoyl-ACP (n-C18:0ACP)  (cytosol)
   Genes: fabI

194. malic enzyme (NAD)
   L-Malate + Nicotinamide adenine dinucleotide -> CO2 + Nicotinamide adenine dinucleotide - reduced + Pyruvate  (cytosol)
   Genes: PA5046 or PA3471

195. D-malate dehydrogenase (NAD)
   D-Malate + Nicotinamide adenine dinucleotide -> CO2 + Nicotinamide adenine dinucleotide - reduced + Pyruvate  (cytosol)
   Genes: leuB

196. L-methionine-S-oxide reductase (trdrd)
   L-Methionine S-oxide + Reduced thioredoxin -> H2O + L-Methionine + Oxidized thioredoxin  (cytosol)
   Genes: msrA

197. Phosphoadenylyl-sulfate reductase (thioredoxin).
   3'-Phosphoadenylyl sulfate + Reduced thioredoxin <-> 2 H+ + Adenosine 3',5'-bisphosphate + Sulfite + Oxidized thioredoxin  (cytosol)
   Genes: cysH

198. mannitol 2-dehydrogenase
   D-Mannitol + Nicotinamide adenine dinucleotide <-> D-Fructose + H+ + Nicotinamide adenine dinucleotide - reduced  (cytosol)
   Genes: mtlD

199. fructokinase
   ATP + D-Fructose -> ADP + D-Fructose 6-phosphate + H+  (cytosol)
   Genes: mtlZ

200. transaldolase
   Glyceraldehyde 3-phosphate + Sedoheptulose 7-phosphate <-> D-Erythrose 4-phosphate + D-Fructose 6-phosphate  (cytosol)
   Genes: tal

201. NADH dehydrogenase (ubiquinone-8 )
   H+ + Nicotinamide adenine dinucleotide - reduced + Ubiquinone-8 -> Nicotinamide adenine dinucleotide + Ubiquinol-8  (cytosol)
   Genes: ndh or PA4975

202. NADPH quinone oxidoreductase
   H+ + Nicotinamide adenine dinucleotide phosphate - reduced + Ubiquinone-8 -> Nicotinamide adenine dinucleotide phosphate + Ubiquinol-8  (cytosol)
   Genes: PA4975

203. NAD synthase
   ATP + Deamino-NAD+ + L-Glutamine + H2O -> AMP + L-Glutamate + H+ + Nicotinamide adenine dinucleotide + Diphosphate  (cytosol)
   Genes: nadE

204. nitric-oxide reductase
   2 Nitric oxide + Ubiquinol-8 -> H2O + Nitrous oxide + Ubiquinone-8  (cytosol)
   Genes: norB and norC

205. nitrous-oxide reductase precursor
   Nitrous oxide + Ubiquinol-8 -> H2O + N2 + Ubiquinone-8  (cytosol)
   Genes: nosZ

206. heptosyltransferase I
   Pseudomonas aeruginosa KDO2-lipidA + ADP-L-glycero-D-manno-heptose -> Pseudomonas aeruginosa LPS core precursor 1 + KDO2-lipidA + ADP  (cytosol)
   Genes: waaC

207. heptosyltransferase II
   Pseudomonas aeruginosa LPS core precursor 1 + KDO2-lipidA + ADP-L-glycero-D-manno-heptose -> Pseudomonas aeruginosa LPS core precursor 2 + KDO2-lipidA + ADP  (cytosol)
   Genes: waaF

208. alpha 1,3-glucosyltransferase
   Pseudomonas aeruginosa LPS core precursor 2 + KDO2-lipidA + UDPgalactose -> Pseudomonas aeruginosa LPS core precursor 3 + KDO2-lipidA + UDP  (cytosol)
   Genes: waaG

209. alpha 1,3-glucosyltransferase
   Pseudomonas aeruginosa LPS core precursor 3 + KDO2-lipidA + 3 UDPglucose -> Pseudomonas aeruginosa LPS core precursor 4 + KDO2-lipidA + 3 UDP  (cytosol)
   Genes: waaG

210. L-rhamnotransferase
   Pseudomonas aeruginosa LPS core precursor 4 + KDO2-lipidA + 2 dTDP-6-deoxy-L-mannose -> Pseudomonas aeruginosa LPS core precursor 5 + KDO2-lipidA + 2 dTDP  (cytosol)

211. b-D-glucosyltransferase
   Pseudomonas aeruginosa LPS core precursor 5 + KDO2-lipidA + UDPglucose -> Pseudomonas aeruginosa LPS core precursor 6 + KDO2-lipidA + UDP  (cytosol)
   Genes: waaG

212. Phosphatidylglycerophosphate phosphohydrolase
   H2O + 0.02 phosphatidylglycerophosphate -> 0.02 phosphatidylglycerol + Phosphate  (cytosol)
   Genes: pgpA

213. purine nucleosidase (adenosine)
   Adenosine + H2O -> Adenine + D-Ribose  (cytosol)
   Genes: nuh

214. purine nucleosidase (inosine)
   H2O + Inosine -> Hypoxanthine + D-Ribose  (cytosol)
   Genes: nuh

215. xanthine dehydrogenase
   H2O + Hypoxanthine + Nicotinamide adenine dinucleotide -> H+ + Nicotinamide adenine dinucleotide - reduced + Xanthine  (cytosol)
   Genes: xdhB or xdhA

216. 4-hydroxybenzoate 3-monooxygenase
   4-Hydroxybenzoate + H+ + Nicotinamide adenine dinucleotide phosphate - reduced + O2 -> 3,4-Dihydroxybenzoate + H2O + Nicotinamide adenine dinucleotide phosphate  (cytosol)
   Genes: pobA

217. Protocatechuate 3,4-dioxygenase
   3,4-Dihydroxybenzoate + O2 -> 3-Carboxy-cis,cis-muconate + 2 H+  (cytosol)
   Genes: pcaG and pcaH

218. 1-(5-phosphoribosyl)-5-[(5-phosphoribosylamino)methylideneamino)imidazole-4-carboxamide isomerase (irreversible)
   1-(5-Phosphoribosyl)-5-[(5-phosphoribosylamino)methylideneamino]imidazole-4-carboxamide -> 5-[(5-phospho-1-deoxyribulos-1-ylamino)methylideneamino]-1-(5-phosphoribosyl)imidazole-4-carboxamide  (cytosol)
   Genes: hisA

219. Proline dehydrogenase
   FAD + H2O + L-Proline -> FADH2 + L-Glutamate 5-semialdehyde  (cytosol)
   Genes: putA

220. L-glutamate 5-semialdehyde dehydrogenase
   L-Glutamate 5-semialdehyde + H2O + Nicotinamide adenine dinucleotide -> L-Glutamate + 2 H+ + Nicotinamide adenine dinucleotide - reduced  (cytosol)
   Genes: putA

221. quinoprotein glucose dehydrogenase
   D-Glucose + Ubiquinone-8 -> D-Glucono-1,5-lactone + Ubiquinol-8  (cytosol)
   Genes: gcd

222. quinone oxidoreductase
   Nicotinamide adenine dinucleotide phosphate - reduced + Ubiquinone-8 -> Nicotinamide adenine dinucleotide phosphate + semiquinone-8  (cytosol)
   Genes: qor

223. sarcosine oxidase
   H2O + O2 + Sarcosine -> Formaldehyde + Glycine + Hydrogen peroxide  (cytosol)
   Genes: soxA and soxB and soxD and soxG

224. aldehyde dehydrogenase (formaldehyde, NAD)
   Formaldehyde + H2O + Nicotinamide adenine dinucleotide -> Formate + 2 H+ + Nicotinamide adenine dinucleotide - reduced  (cytosol)
   Genes: fdhA

225. Selenophosphate synthase
   ATP + H2O + Selenide <-> AMP + Phosphate + Selenophosphate  (cytosol)
   Genes: selD

226. superoxide dismutase
   2 H+ + 2 Superoxide -> Hydrogen peroxide + O2  (cytosol)
   Genes: sodB or sodM

227. Spermidine dehydrogenase
   FAD + H2O + Spermidine -> 1,3-Diaminopropane + 4-Aminobutanal + FADH2  (cytosol)
   Genes: spdH

228. 4-aminobutanoate cyclization reaction
   4-Aminobutanal -> 1-pyrroline + H2O + H+  (cytosol)

229. 1-pyrroline dehydrogenase
   1-pyrroline + 2 H2O + Nicotinamide adenine dinucleotide -> 4-Aminobutanoate + H+ + Nicotinamide adenine dinucleotide - reduced  (cytosol)
   Genes: betB

230. NAD transhydrogenase
   Nicotinamide adenine dinucleotide + Nicotinamide adenine dinucleotide phosphate - reduced -> Nicotinamide adenine dinucleotide - reduced + Nicotinamide adenine dinucleotide phosphate  (cytosol)
   Genes: pntAA and pntB

231. NAD-dependent threonine 4-phosphate dehydrogenase
   Nicotinamide adenine dinucleotide + O-Phospho-4-hydroxy-L-threonine -> 2-Amino-3-oxo-4-phosphonooxybutyrate + H+ + Nicotinamide adenine dinucleotide - reduced  (cytosol)
   Genes: pdxA

232. thymidine-triphosphatase irreversible
   dTTP + H2O -> dTDP + H+ + Phosphate  (cytosol)
   Genes: hisE

233. thiamine-phosphate kinase
   ATP + Thiamin monophosphate <-> ADP + Thiamine diphosphate  (cytosol)
   Genes: thiL

234. maltose alpha-D-glucosyltransferase;
   Maltose -> Trehalose  (cytosol)
   Genes: PA2152

235. 2,4-dienoyl-CoA reductase (C10)
   H+ + Nicotinamide adenine dinucleotide phosphate - reduced + trans,trans-2,3,4,5-tetradehydroacyl-CoA (C10) <-> Nicotinamide adenine dinucleotide phosphate + Trans-2,3-didehydroacyl-CoA (C10)  (cytosol)
   Genes: fadH2 or fadH1

236. 2,4-dienoyl-CoA reductase (C8)
   H+ + Nicotinamide adenine dinucleotide phosphate - reduced + trans,trans-2,3,4,5-tetradehydroacyl-CoA (C8) <-> Nicotinamide adenine dinucleotide phosphate + Trans-2,3-didehydroacyl-CoA (C8)  (cytosol)
   Genes: fadH1 or fadH2

237. UDP-N-acetyl fucosamine synthase
   H+ + Nicotinamide adenine dinucleotide phosphate - reduced + UDP-N-acetyl-D-galactosamine -> H2O + Nicotinamide adenine dinucleotide phosphate + UDP-N-acetyl fucosamine  (cytosol)
   Genes: wbpB and wbpK

238. Fuc2NAc-PP-undecap synthesis
   UDP-N-acetyl fucosamine + Undecaprenyl phosphate -> Fuc2NAc-PP-Undecaprenyl + UMP  (cytosol)
   Genes: wbpL

239. Man(2NAc3NAc)A-(beta1,3)-Fuc2NAc-PP-undecap synthesis
   UDP-N-acetyl-D-mannosamine (2NAc(CH3C=NH)) acid + Fuc2NAc-PP-Undecaprenyl -> Man(2NAc3NAc)A-(beta1,3)-Fuc2NAc-PP-Undecaprenyl + UMP  (cytosol)
   Genes: wbpJ

240. Man(2NAc3N)(3,-CH3C=NH)A-(beta1,4)-Man(2NAc3NAc)A-(beta1,3)-Fuc2NAc-PP-undecap synthesis
   UDP-N-acetyl-D-manosamine (2NAc3NAc) acid + Man(2NAc3NAc)A-(beta1,3)-Fuc2NAc-PP-Undecaprenyl -> Man(2NAc3N)(3,-CH3C=NH)A-(beta1,4)-Man(2NAc3NAc)A-(beta1,3)-Fuc2NAc-PP-Undecaprenyl + UMP  (cytosol)
   Genes: wbpH

241. demand_Man(2NAc3N)(3,-CH3C=NH)A-(beta1,4)-Man(2NAc3NAc)A-(beta1,3)-Fuc2NAc-PP-Undecaprenyl
   Man(2NAc3N)(3,-CH3C=NH)A-(beta1,4)-Man(2NAc3NAc)A-(beta1,3)-Fuc2NAc-PP-Undecaprenyl -> Undecaprenyl diphosphate  (cytosol) Closed in the default model.

242. UDP-N-acetyl-mannosamine aminase
   Ammonium + UDP-N-acetyl-D-mannosamine -> H+ + UDP-N-acetyl-D-mannosamine-3-N  (cytosol)
   Genes: wbpE

243. UDP-N-acetyl-mannosamine-3-N dehydrogenase
   UDP-N-acetyl-D-mannosamine-3-N -> H+ + UDP-N-acetyl-D-mannosamine (2NAc3N) acid  (cytosol)
   Genes: wbpA

244. UDP-N-acetyl-mannosamine (2NAc3N) acid (CH3C=NH) addase
   UDP-N-acetyl-D-mannosamine (2NAc3N) acid -> UDP-N-acetyl-D-mannosamine (2NAc(CH3C=NH)) acid  (cytosol)

245. UDP-N-acetyl-mannosamine (2NAc3N) acid acetylase
   Acetyl-ACP + UDP-N-acetyl-D-mannosamine (2NAc3N) acid -> acyl carrier protein + UDP-N-acetyl-D-manosamine (2NAc3NAc) acid  (cytosol)
   Genes: PA3157 or wbpD

246. undecaprenol kinase
   ATP + Undecaprenol -> ADP + H+ + Undecaprenyl phosphate  (cytosol)
   Genes: bacA

247. GlcNac-pyrophosphorylundecaprenol synthesis
   UDP-N-acetyl-D-glucosamine + Undecaprenyl phosphate -> N-acetylglucosamine pyrophosphorylundecaprenol + UMP  (cytosol)
   Genes: wbpL

248. Rha-(a1,3)-GlcNac-pyrophosphorylundecaprenol synthesis
   GDP-D-rhamnose + N-acetylglucosamine pyrophosphorylundecaprenol -> Rha-(alpha1,3)-N-acetylglucosamine pyrophosphorylundecaprenol + UMP  (cytosol)
   Genes: wbpZ

249. Rha-(a1,3)-Rha-(a1,3)-Rha-(a1,3)-GlcNac-pyrophosphorylundecaprenol synthesis
   2 GDP-D-rhamnose + Rha-(alpha1,3)-N-acetylglucosamine pyrophosphorylundecaprenol -> 2 GMP + Rha-(a1,3)-Rha-(a1,3)-Rha-(a1,3)-N-acetylglucosamine pyrophosphorylundecaprenol  (cytosol)
   Genes: wbpY

250. A-band O-antigen synthesis
   GDP-D-rhamnose + Rha-(a1,3)-Rha-(a1,3)-Rha-(a1,3)-N-acetylglucosamine pyrophosphorylundecaprenol -> GMP + Rha-(a1,2)-Rha-(a1,3)-Rha-(a1,3)-Rha-(a1,3)-N-acetylglucosamine pyrophosphorylundecaprenol  (cytosol)
   Genes: wbpX

251. demand_Rha-(a1,2)-Rha-(a1,3)-Rha-(a1,3)-Rha-(a1,3)-N-acetylglucosamine pyrophosphorylundecaprenol
   Rha-(a1,2)-Rha-(a1,3)-Rha-(a1,3)-Rha-(a1,3)-N-acetylglucosamine pyrophosphorylundecaprenol -> Undecaprenyl diphosphate  (cytosol) Closed in the default model.

252. 4a-hydroxytetrahydrobiopterin dehydratase;
   4a-hydroxytetrahydrobiopterin <-> 6,7-Dihydrobiopterin + H2O  (cytosol)
   Genes: phhB

253. NADPH:6,7-dihydropteridine oxidoreductase
   6,7-Dihydrobiopterin + H+ + Nicotinamide adenine dinucleotide phosphate - reduced -> Nicotinamide adenine dinucleotide phosphate + Tetrahydrobiopterin  (cytosol)

254. phenylalanine 4-monooxygenase
   O2 + L-Phenylalanine + Tetrahydrobiopterin -> 4a-hydroxytetrahydrobiopterin + L-Tyrosine  (cytosol)
   Genes: phhA